# Biosynthesis of nucleotide sugars - Acanthisitta chloris (rifleman)
KEGG pathway achl01250
Organism: Acanthisitta chloris (rifleman) (Eukaryotes > Animals > Birds > Passeriformes)
Projected from a reference pathway through KEGG orthologs, so not all of it need apply to this organism.
Class: Pathway map

CMP-Neu5Ac/Neu5Gc biosynthesis, animals, UDP-GlcNAc => CMP-Neu5Ac => CMP-Neu5Gc (module M00955, complete in this genome):
Step 1: UDP-N-acetyl-alpha-D-glucosamine => N-Acetyl-D-mannosamine. UDP-N-acetyl-alpha-D-glucosamine + H2O <=> N-Acetyl-D-mannosamine + UDP (R00414, EC 3.2.1.183). Catalysed by bifunctional UDP-N-acetylglucosamine 2-epimerase / N-acetylmannosamine kinase: GNE (103811099).
Step 2: N-Acetyl-D-mannosamine => N-Acetyl-D-mannosamine 6-phosphate. ATP + N-Acetyl-D-mannosamine <=> ADP + N-Acetyl-D-mannosamine 6-phosphate (R02705, EC 2.7.1.60). Catalysed by bifunctional UDP-N-acetylglucosamine 2-epimerase / N-acetylmannosamine kinase: GNE.
Step 3: N-Acetyl-D-mannosamine 6-phosphate => N-Acetylneuraminate 9-phosphate. N-Acetylneuraminate 9-phosphate + Orthophosphate <=> N-Acetyl-D-mannosamine 6-phosphate + Phosphoenolpyruvate + H2O (R04435, EC 2.5.1.56, 2.5.1.57). Catalysed by sialic acid synthase: NANS (103804865).
Step 4: N-Acetylneuraminate 9-phosphate => N-Acetylneuraminate. N-Acetylneuraminate 9-phosphate + H2O <=> N-Acetylneuraminate + Orthophosphate (R01805, EC 3.1.3.29). Catalysed by N-acylneuraminate-9-phosphatase: NANP (103806190).
Step 5: N-Acetylneuraminate <=> CMP-N-acetylneuraminate. CTP + N-Acetylneuraminate <=> Diphosphate + CMP-N-acetylneuraminate (R01117, EC 2.7.7.43). Catalysed by N-acylneuraminate/3-deoxy-D-glycero-D-galacto-nononate cytidylyltransferase: CMAS (103809183).
Step 6: CMP-N-acetylneuraminate <=> CMP-N-glycoloylneuraminate. Reaction R01115. No gene is listed for this step.

UDP-GlcNAc biosynthesis, eukaryotes, Fru-6P => UDP-GlcNAc (module M00892, complete in this genome):
Step 1: D-Fructose 6-phosphate => D-Glucosamine 6-phosphate. L-Glutamine + D-Fructose 6-phosphate <=> L-Glutamate + D-Glucosamine 6-phosphate (R00768, EC 2.6.1.16). Catalysed by glutamine---fructose-6-phosphate transaminase (isomerizing): GFPT2 (103805356), 103810295.
Step 2: D-Glucosamine 6-phosphate => N-Acetyl-D-glucosamine 6-phosphate. Acetyl-CoA + D-Glucosamine 6-phosphate <=> CoA + N-Acetyl-D-glucosamine 6-phosphate (R02058, EC 2.3.1.4). Catalysed by glucosamine-phosphate N-acetyltransferase: GNPNAT1 (103809770).
Step 3: N-Acetyl-D-glucosamine 6-phosphate <=> N-Acetyl-alpha-D-glucosamine 1-phosphate (R08193, EC 5.4.2.3). Catalysed by phosphoacetylglucosamine mutase: PGM3 (103798394).
Step 4: N-Acetyl-alpha-D-glucosamine 1-phosphate => UDP-N-acetyl-alpha-D-glucosamine. UTP + N-Acetyl-alpha-D-glucosamine 1-phosphate <=> Diphosphate + UDP-N-acetyl-alpha-D-glucosamine (R00416, EC 2.7.7.23). Catalysed by UDP-N-acetylglucosamine/UDP-N-acetylgalactosamine diphosphorylase: UAP1L1 (103800761), UAP1 (103802494).

UDP-Glc biosynthesis, Glc => UDP-Glc (module M00549, complete in this genome):
Step 1: alpha-D-Glucose => alpha-D-Glucose 6-phosphate. ATP + alpha-D-Glucose <=> ADP + alpha-D-Glucose 6-phosphate (R01786, EC 2.7.1.1, 2.7.1.2). Catalysed by hexokinase: 103802944, HKDC1 (103806257); glucokinase: GCK (103801984).
Step 2: alpha-D-Glucose 6-phosphate => D-Glucose 1-phosphate. D-Glucose 1-phosphate <=> alpha-D-Glucose 6-phosphate (R00959, EC 5.4.2.2). Catalysed by phosphoglucomutase: PGM1 (103811719); phosphoglucomutase / phosphopentomutase: PGM2 (103809209).
Step 3: D-Glucose 1-phosphate => UDP-glucose. UTP + D-Glucose 1-phosphate <=> Diphosphate + UDP-glucose (R00289, EC 2.7.7.9). Catalysed by UTP--glucose-1-phosphate uridylyltransferase: UGP2 (103797374).

GDP-Man biosynthesis, Man => GDP-Man (module M01015, complete in this genome):
Step 1: D-Mannose => D-Mannose 6-phosphate. ATP + D-Mannose <=> ADP + D-Mannose 6-phosphate (R01326, EC 2.7.1.1). Catalysed by hexokinase: 103802944, HKDC1.
Step 2: D-Mannose 6-phosphate <=> D-Mannose 1-phosphate (R01818, EC 5.4.2.8). Catalysed by phosphomannomutase: PMM2 (103800481), PMM1 (103803683).
Step 3: D-Mannose 1-phosphate => GDP-mannose. GTP + D-Mannose 1-phosphate <=> Diphosphate + GDP-mannose (R00885, EC 2.7.7.13). Catalysed by mannose-1-phosphate guanylyltransferase: GMPPA (103809986).

UDP-Gal biosynthesis, Gal => UDP-Gal (module M00554, complete in this genome):
Step 1: alpha-D-Galactose => alpha-D-Galactose 1-phosphate. ATP + alpha-D-Galactose <=> ADP + alpha-D-Galactose 1-phosphate (R01092, EC 2.7.1.6). Catalysed by galactokinase: GALK1 (103801100).
Step 2: alpha-D-Galactose 1-phosphate => UDP-alpha-D-galactose. UDP-glucose + alpha-D-Galactose 1-phosphate <=> D-Glucose 1-phosphate + UDP-alpha-D-galactose (R00955, EC 2.7.7.12). Catalysed by UDPglucose--hexose-1-phosphate uridylyltransferase: GALT (103807457).

GDP-L-Fuc biosynthesis, L-Fuc => GDP-L-Fuc (module M01001, complete in this genome):
Step 1: L-Fucose => L-Fucose 1-phosphate. ATP + L-Fucose <=> ADP + L-Fucose 1-phosphate (R03161, EC 2.7.1.52). Catalysed by fucokinase: FCSK (103809428).
Step 2: L-Fucose 1-phosphate => GDP-L-fucose. GTP + L-Fucose 1-phosphate <=> Diphosphate + GDP-L-fucose (R01951, EC 2.7.7.30). Catalysed by fucose-1-phosphate guanylyltransferase: FPGT (103800494).

UDP-Xyl/L-Ara biosynthesis, UDP-Glc => UDP-Xyl => UDP-L-Ala (module M00997, partly present):
Step 1: UDP-glucose => UDP-glucuronate. UDP-glucose + H2O + 2 NAD+ <=> UDP-glucuronate + 2 NADH + 2 H+ (R00286, EC 1.1.1.22). Catalysed by UDPglucose 6-dehydrogenase: UGDH (103810802).
Step 2: UDP-glucuronate => UDP-D-xylose. UDP-glucuronate <=> UDP-D-xylose + CO2 (R01384, EC 4.1.1.35). Catalysed by UDP-glucuronate decarboxylase: UXS1 (103798647).
Step 3: UDP-D-xylose <=> UDP-L-arabinose. Reaction R01473. No gene is listed for this step.

Further reactions:
* dTDP-glucose => dTDP-4-oxo-6-deoxy-D-glucose. dTDP-glucose <=> dTDP-4-oxo-6-deoxy-D-glucose + H2O (R06513, EC 4.2.1.46). Catalysed by dTDP-glucose 4,6-dehydratase: TGDS (103806683).
* D-Fructose 6-phosphate <=> D-Mannose 6-phosphate. D-Mannose 6-phosphate <=> D-Fructose 6-phosphate (R00772, EC 5.3.1.8). Catalysed by mannose-6-phosphate isomerase: MPI (103807178).
* N-Acetyl-alpha-D-galactosamine 1-phosphate => UDP-N-acetyl-D-galactosamine. UTP + N-Acetyl-alpha-D-galactosamine 1-phosphate <=> Diphosphate + UDP-N-acetyl-D-galactosamine (R10183, EC 2.7.7.83). Catalysed by UDP-N-acetylglucosamine/UDP-N-acetylgalactosamine diphosphorylase: UAP1L1, UAP1.
* D-Mannose 6-phosphate => 3-Deoxy-D-glycero-D-galacto-non-2-ulopyranosonate 9-phosphate. Phosphoenolpyruvate + D-Mannose 6-phosphate + H2O <=> 3-Deoxy-D-glycero-D-galacto-non-2-ulopyranosonate 9-phosphate + Orthophosphate (R11439, EC 2.5.1.132). Catalysed by sialic acid synthase: NANS.
* 3-Deoxy-D-glycero-D-galacto-non-2-ulopyranosonate => CMP-3-deoxy-D-glycero-D-galacto-non-2-ulopyranosonate. CTP + 3-Deoxy-D-glycero-D-galacto-non-2-ulopyranosonate <=> Diphosphate + CMP-3-deoxy-D-glycero-D-galacto-non-2-ulopyranosonate (R11441, EC 2.7.7.92). Catalysed by N-acylneuraminate/3-deoxy-D-glycero-D-galacto-nononate cytidylyltransferase: CMAS.
* GDP-4-dehydro-6-deoxy-D-mannose => GDP-L-fucose. GDP-L-fucose + NADP+ <=> GDP-4-dehydro-6-deoxy-D-mannose + NADPH + H+ (R05692, EC 1.1.1.271). Catalysed by GDP-L-fucose synthase: GFUS (103797109).
* UDP-glucose <=> UDP-alpha-D-galactose (R00291, EC 5.1.3.2). Catalysed by UDP-glucose 4-epimerase: GALE (103808110).
* alpha-D-Glucose 6-phosphate <=> D-Fructose 6-phosphate (R13199, EC 5.3.1.9). Catalysed by glucose-6-phosphate isomerase: GPI (103806290).
* D-Fructose => D-Fructose 6-phosphate. ATP + D-Fructose <=> ADP + D-Fructose 6-phosphate (R00760, EC 2.7.1.1). Catalysed by hexokinase: 103802944, HKDC1.
* D-Glucosamine => D-Glucosamine 6-phosphate. ATP + D-Glucosamine <=> ADP + D-Glucosamine 6-phosphate (R01961, EC 2.7.1.1). Catalysed by hexokinase: 103802944, HKDC1.
* N-Acetyl-D-galactosamine => N-Acetyl-alpha-D-galactosamine 1-phosphate. N-Acetyl-D-galactosamine + ATP <=> N-Acetyl-alpha-D-galactosamine 1-phosphate + ADP (R08967, EC 2.7.1.157). Catalysed by N-acetylgalactosamine kinase: GALK2 (103812121).

Modules complete in this genome:
* UDP-Glc biosynthesis, Glc => UDP-Glc (M00549)
* UDP-Gal biosynthesis, Gal => UDP-Gal (M00554)
* UDP-GlcNAc biosynthesis, eukaryotes, Fru-6P => UDP-GlcNAc (M00892)
* CMP-Neu5Ac/Neu5Gc biosynthesis, animals, UDP-GlcNAc => CMP-Neu5Ac => CMP-Neu5Gc (M00955)
* GDP-Man biosynthesis, Man => GDP-Man (M01015)
* GDP-L-Fuc biosynthesis, L-Fuc => GDP-L-Fuc (M01001)
* GDP-Man biosynthesis, Fru-6P => GDP-Man (M01000)
